Biotin metabolism in Ruminococcaceae nov ERR1022445
Subsystem of AGORA2 Ruminococcaceae nov ERR1022445, a genome-scale metabolic model of Ruminococcaceae nov ERR1022445, version 2.01. It holds 4 reactions and 7 genes.

reaction | equation | compartment | EC | gene rule | PMID
AMAOTr: adenosylmethionine-8-amino-7-oxononanoate transaminase | 8-Amino-7-oxononanoate + S-Adenosyl-L-methionine <-> S-Adenosyl-4-methylthio-2-oxobutanoate + 7,8-Diaminononanoate | cytosol | 2.6.1.62 | ERR1022445.contigs.RAST.CDS.3601 | -
DBTS: dethiobiotin synthase | ATP + Carbon dioxide + 7,8-Diaminononanoate -> ADP + Dethiobiotin + 3 proton + hydrogenphosphate | cytosol | 6.3.3.3 | ERR1022445.contigs.RAST.CDS.3600 | -
BTS4: Biotin synthase | S-Adenosyl-L-methionine + Dethiobiotin + Sulfur -> Biotin + 5-Deoxyadenosine + proton + L-methionine | cytosol | 2.8.1.6 | ERR1022445.contigs.RAST.CDS.457 or ERR1022445.contigs.RAST.CDS.3599 | -
BTNCLi: biotin-carboxyl-carrier-protein:carbon-dioxide ligase (ADP-forming) | Holocarboxylase (biotin covalent bound to Lys residue of apoC) + ATP + Bicarbonate -> ADP + Carboxybiotin-carboxyl-carrier protein + proton + hydrogenphosphate | cytosol | - | unknown gene and ERR1022445.contigs.RAST.CDS.3586 and ERR1022445.contigs.RAST.CDS.3587 and ERR1022445.contigs.RAST.CDS.474 | -

Genes: ERR1022445.contigs.RAST.CDS.3601, ERR1022445.contigs.RAST.CDS.3586, ERR1022445.contigs.RAST.CDS.3587, ERR1022445.contigs.RAST.CDS.474, ERR1022445.contigs.RAST.CDS.457, ERR1022445.contigs.RAST.CDS.3599, ERR1022445.contigs.RAST.CDS.3600